One subsystem of blankName (saracardoso/Metabolic_Models), a genome-scale metabolic model of Homo sapiens: 94 reactions and 109 genes.

1. MAR00448, EC 2.7.1.30
   ATP + glycerol → ADP + H+ + sn-glycerol-3-phosphate  (mitochondria)
   Genes: GK5 or GK2 or GK or GK3
   Evidence: PMID 6316940

2. MAR00579, EC 2.3.1.15
   sn-glycerol-3-phosphate + acyl-CoA pool → CoA + 1-acylglycerol-3P pool  (mitochondria)
   Genes: GPAM or GPAT3 or GPAT4 or GPAT2
   Evidence: PMID 12573444, 17170135, 17389595

3. MAR00580, EC 2.3.1.51
   1-acylglycerol-3P pool + acyl-CoA pool → CoA + phosphatidate-CL pool  (mitochondria)
   Genes: ABHD5 or AGPAT4 or MBOAT2 or AGPAT5 or AGPAT3 or AGPAT2 or MBOAT1 or LCLAT1 or AGPAT1
   Evidence: PMID 16620771

4. MAR00581, EC 2.7.7.41
   CTP + H+ + phosphatidate-CL pool → CDP-diacylglycerol-CL pool + PPi  (mitochondria)
   Genes: CDS2 or CDS1
   Evidence: PMID 1330695, 9115637

5. MAR00582, EC 2.7.8.5
   CDP-diacylglycerol-CL pool + sn-glycerol-3-phosphate → CMP + H+ + PGP-CL pool  (mitochondria)
   Genes: PGS1
   Evidence: PMID 10799718, 12531542, 566612

6. MAR00584, EC 3.1.3.27
   H2O + PGP-CL pool → PG-CL pool + Pi  (mitochondria)
   Evidence: PMID 10799718, 12531542, 566612

7. MAR00586, EC 2.7.8.-
   CDP-diacylglycerol-CL pool + PG-CL pool → CL pool + CMP + H+  (mitochondria)
   Genes: CRLS1
   Evidence: PMID 10799718, 12531542, 1550861, 566612, 7833797

8. MAR00481, EC 1.1.1.8
   DHAP + H+ + NADH → NAD+ + sn-glycerol-3-phosphate  (peroxisome)
   Genes: GPD1L or GPD1
   Evidence: PMID 17045662, 7772607 Closed in the default model.

9. MAR00589, EC 2.3.1.51
   1-acylglycerol-3P pool + acyl-CoA pool → CoA + phosphatidate-LD-PC pool  (cytosol)
   Genes: ABHD5 or AGPAT4 or MBOAT2 or AGPAT5 or AGPAT3 or AGPAT2 or MBOAT1 or LCLAT1 or AGPAT1
   Evidence: PMID 16620771 Closed in the default model.

10. MAR00597, EC 3.1.3.4
   H2O + phosphatidate-LD-PC pool → 1,2-diacylglycerol-LD-PC pool + Pi  (cytosol)
   Genes: PLPP1 or LPIN2 or PLPPR2 or PLPPR4 or PLPPR3 or LPIN3 or LPIN1 or PLPP2 or PLPP5 or PLPP3 or PLPP4
   Evidence: PMID 8403799, 9370313 Closed in the default model.

11. MAR00625, EC 2.7.8.2
   1,2-diacylglycerol-LD-PC pool + CDP-choline → CMP + H+ + PC-LD pool  (cytosol)
   Genes: CHPT1 or CEPT1
   Evidence: PMID 3029085, 6295501 Closed in the default model.

12. MAR00623, EC 2.7.8.29
   PC-LD pool + serine → choline + PS-LD pool  (cytosol)
   Genes: PTDSS1
   Evidence: PMID 10718344, 10600531

13. MAR00636, EC 2.7.1.32
   ATP + choline → ADP + H+ + phosphocholine  (cytosol)
   Genes: CHKB or CHKA
   Evidence: PMID 11964179, 1618328, 199433, 9370318

14. MAR00638, EC 2.7.7.15
   CTP + H+ + phosphocholine → CDP-choline + PPi  (cytosol)
   Genes: PCYT1B or PCYT1A
   Evidence: PMID 10480912, 2557076, 8385107, 9593753

15. MAR00468, EC 2.7.8.2
   1,2-diacylglycerol-bile-PC pool + CDP-choline → bile-PC pool + CMP + H+  (cytosol)
   Genes: CHPT1 or CEPT1
   Evidence: PMID 3029085, 6295501 Closed in the default model.

16. MAR08424, EC 3.1.3.75
   H2O + phosphocholine → choline + Pi  (cytosol)
   Genes: PHOSPHO1 Closed in the default model.

17. MAR00640, EC 2.3.1.6
   acetyl-CoA + choline → acetylcholine + CoA  (cytosol)
   Genes: CHAT Closed in the default model.

18. MAR00641, EC 3.1.1.7, 3.1.1.8
   acetylcholine + H2O → acetate + choline + H+  (cytosol)
   Genes: ACHE or BCHE Closed in the default model.

19. MAR00627, EC 4.1.1.65
   H+ + PS-LD pool → CO2 + PE-LD pool  (cytosol)
   Genes: PISD

20. MAR00622, EC 2.7.8.29
   PE-LD pool + serine → ethanolamine + PS-LD pool  (cytosol)
   Genes: PTDSS2
   Evidence: PMID 15052332 Closed in the default model.

21. MAR00647, EC 4.3.1.7
   ethanolamine → acetaldehyde + H+ + NH3  (cytosol) Closed in the default model.

22. MAR00648, EC 2.7.1.82
   ATP + ethanolamine → ADP + ethanolamine-phosphate + H+  (cytosol)
   Genes: CHKB or CHKA or ETNK1 or ETNK2
   Evidence: PMID 216713, 9370318 Closed in the default model.

23. MAR00649, EC 3.1.3.75
   ethanolamine-phosphate + H2O → ethanolamine + Pi  (cytosol)
   Genes: PHOSPHO1
   Evidence: PMID 14983068 Closed in the default model.

24. MAR00651, EC 2.7.7.14
   CTP + ethanolamine-phosphate + H+ → CDP-ethanolamine + PPi  (cytosol)
   Genes: PCYT2
   Evidence: PMID 8385107

25. MAR00614, EC 2.7.8.1
   1,2-diacylglycerol-LD-PE pool + CDP-ethanolamine → CMP + H+ + PE-LD pool  (cytosol)
   Genes: CEPT1 or SELENOI
   Evidence: PMID 17132865

26. MAR00642, EC 3.1.4.4
   H2O + PE-LD pool → ethanolamine + H+ + phosphatidate-LD-PE pool  (cytosol)
   Genes: PLD1 or PLD3 or PLD2 or PLD4
   Evidence: PMID 1869526 Closed in the default model.

27. MAR00598, EC 3.1.3.4
   H2O + phosphatidate-LD-PE pool → 1,2-diacylglycerol-LD-PE pool + Pi  (cytosol)
   Genes: PLPP1 or LPIN2 or PLPPR2 or PLPPR4 or PLPPR3 or LPIN3 or LPIN1 or PLPP2 or PLPP5 or PLPP3 or PLPP4
   Evidence: PMID 8403799, 9370313

28. MAR00643, EC 3.1.1.4
   H2O + PE-LD pool → 1-acyl-PE pool + H+ + fatty acid pool  (cytosol)
   Genes: PLA2G10 or PLA2G3 or PLA2G4C or PLA2G4A or PLA2G2D or PLA2G12A or PLA2G5 or PLA2G12B or PLA2G2F or PLA2G4D or PLB1 or PLA2G4F or JMJD7-PLA2G4B or PLA2G1B or PLAAT3 or PLA2G6 or PLA2G2C or PLA2G4E or PLA2G2A or PLA2G2E or PLA2G4B

29. MAR00644, EC 2.3.1.23
   1-acyl-PE pool + acyl-CoA pool → CoA + PE-LD pool  (cytosol)
   Genes: LPCAT2 or LPCAT3 or LPCAT1 or LPCAT4 Closed in the default model.

30. MAR00653, EC 2.1.1.17
   PE-LD pool + SAM → H+ + PE-NME-LD pool + SAH  (cytosol)
   Genes: PEMT

31. MAR00654, EC 2.1.1.17
   PE-NME-LD pool + SAM → H+ + PPE-NME2-LD pool + SAH  (cytosol)
   Genes: PEMT
   Evidence: PMID 12431977

32. MAR00657, EC 2.1.1.17
   PPE-NME2-LD pool + SAM → H+ + PC-LD pool + SAH  (cytosol)
   Genes: PEMT
   Evidence: PMID 12431977

33. MAR00629, EC 3.1.4.4
   H2O + PC-LD pool → choline + H+ + phosphatidate-LD-PC pool  (cytosol)
   Genes: PLD1 or PLD3 or PLD2 or PLD4 or PLD6
   Evidence: PMID 10425394, 10818442, 1869526 Closed in the default model.

34. MAR00630, EC 3.1.1.4
   H2O + PC-LD pool → 2-lysolecithin pool + H+ + fatty acid pool  (cytosol)
   Genes: PLA2G10 or PLA2G3 or PLA2G4C or PLA2G4A or PLA2G2D or PLA2G12A or PLA2G5 or PLA2G12B or PLA2G2F or PLA2G4D or PLB1 or PLA2G4F or JMJD7-PLA2G4B or PLA2G1B or PLAAT3 or PLA2G6 or PLA2G2C or PLA2G4E or PLA2G2A or PLA2G2E or PLA2G4B
   Evidence: PMID 11275266, 14744027, 7356635 Closed in the default model.

35. MAR00632, EC 2.3.1.23
   2-lysolecithin pool + acyl-CoA pool → CoA + PC-LD pool  (cytosol)
   Genes: LPCAT2 or LPCAT3 or LPCAT1 or LPCAT4 Closed in the default model.

36. MAR00634, EC 2.3.1.43
   cholesterol + PC-LD pool → 2-lysolecithin pool + cholesterol-ester pool  (cytosol)
   Genes: LCAT
   Evidence: PMID 4335615, 4340992, 9829992

37. MAR00633, EC 3.1.1.5
   2-lysolecithin pool + H2O → H+ + sn-glycerol-3-PC + fatty acid pool  (cytosol)
   Genes: LYPLA2 or PNPLA6 or PLA2G15 or LGALS13 or CLC or PLA2G4A or LYPLA1 or PNPLA7 or PNPLA8 or PLB1 or ASPG or CLCF1

38. MAR00635, EC 3.1.4.2
   H2O + sn-glycerol-3-PC → choline + H+ + sn-glycerol-3-phosphate  (cytosol)
   Genes: GPCPD1

39. MAR00483, EC 1.1.5.3
   sn-glycerol-3-phosphate [cytosol] + ubiquinone [mitochondria] → DHAP [cytosol] + ubiquinol [mitochondria]
   Genes: GPD2
   Evidence: PMID 11955283, 2115809, 2923620, 3338458, 340460, 8401296, 8549872, 8579375, 9171333, 9244403, 9559543 Closed in the default model.

40. MAR00478, EC 1.1.1.94
   DHAP + H+ + NADPH → NADP+ + sn-glycerol-3-phosphate  (cytosol)
   Genes: GPD1
   Evidence: PMID 16460752

41. MAR00482, EC 1.1.5.3
   FAD + sn-glycerol-3-phosphate → DHAP + FADH2  (cytosol)
   Genes: GPD2 Closed in the default model.

42. MAR00479, EC 1.1.1.8
   DHAP + H+ + NADH → NAD+ + sn-glycerol-3-phosphate  (cytosol)
   Genes: GPD1L or GPD1
   Evidence: PMID 17045662, 7772607 Closed in the default model.

43. Phosphatidyl-CMP: Glycerophosphate Phosphatidyltransferase, EC 2.7.8.11
   sn-glycerol-3-phosphate + CDP-diacylglycerol-CL pool → CMP + H+ + PGP-CL pool  (cytosol)
   Genes: PGS1
   Evidence: PMID 10799718

44. Phosphatidylglycerol Phosphate Phosphatase (Homo Sapiens), EC 3.1.3.27
   H2O + PGP-CL pool → Pi + PG-CL pool  (cytosol)
   Genes: PTPMT1
   Evidence: PMID 10799718

45. Cardiolipin Synthase (Homo Sapiens), EC 2.3.1.21
   PG-CL pool + CDP-diacylglycerol-CL pool → CL pool + CMP + H+  (cytosol)
   Genes: CRLS1
   Evidence: PMID 10799718

46. MAR09805, EC 3.1.4.38
   H2O + sn-glycerol-3-PC → glycerol + H+ + phosphocholine  (cytosol)
   Genes: ENPP6 Closed in the default model.

47. MAR00450, EC 2.7.1.30
   ATP + glycerol → ADP + H+ + sn-glycerol-3-phosphate  (cytosol)
   Genes: GK5 or GK2 or GK or GK3
   Evidence: PMID 15845384, 6316940 Closed in the default model.

48. Glycerophosphocholine Phosphodiesterase, EC 3.1.4.2
   H2O + sn-glycerol-3-PC → choline + H+ + Glycerol 2-Phosphate  (cytosol)
   Genes: GPCPD1
   Evidence: PMID 182119, 3829393

49. MAR07597
   alkyl-glycerone-3-phosphate + 2 H+ + NADPH + fatty acid pool → 2-acyl-1-alkyl-sn-glycero-3-phosphate + H2O + NADP+  (cytosol) Closed in the default model.

50. MAR00645, EC 3.1.1.5
   1-acyl-PE pool + H2O → H+ + sn-glycerol-3-PE + fatty acid pool  (cytosol)
   Genes: LYPLA2 or PNPLA6 or PLA2G15 or LGALS13 or CLC or PLA2G4A or LYPLA1 or PNPLA7 or PNPLA8 or PLB1 or ASPG or CLCF1

51. MAR00646, EC 3.1.4.2
   H2O + sn-glycerol-3-PE → ethanolamine + H+ + sn-glycerol-3-phosphate  (cytosol)
   Genes: GPCPD1

52. MAR00615, EC 2.7.8.1
   1,2-diacylglycerol-LD-PS pool + CDP-ethanolamine → CMP + H+ + PE-PS-LD pool  (cytosol)
   Genes: CEPT1 or SELENOI
   Evidence: PMID 17132865 Closed in the default model.

53. MAR00616, EC 4.1.1.65
   CO2 + PE-PS-LD pool → H+ + PS-LD pool  (cytosol)
   Genes: PISD
   Evidence: PMID 15052332, 6859873, 9211308 Closed in the default model.

54. MAR00660, EC 3.1.4.4
   H2O + PS-LD pool → H+ + phosphatidate-LD-PS pool + serine  (cytosol)
   Genes: PLD1 or PLD3 or PLD2 or PLD4
   Evidence: PMID 11182251 Closed in the default model.

55. MAR00599, EC 3.1.3.4
   H2O + phosphatidate-LD-PS pool → 1,2-diacylglycerol-LD-PS pool + Pi  (cytosol)
   Genes: PLPP1 or LPIN2 or PLPPR2 or PLPPR4 or PLPPR3 or LPIN3 or LPIN1 or PLPP2 or PLPP5 or PLPP3 or PLPP4
   Evidence: PMID 8403799, 9370313 Closed in the default model.

56. MAR04627, EC 2.1.1.103
   ethanolamine-phosphate + SAM → H+ + N-methylethanolamine-phosphate + SAH  (cytosol)
   Genes: CYP27A1
   Evidence: PMID 2403362 Closed in the default model.

57. MAR04838, EC 2.1.1.103
   N-methylethanolamine-phosphate + SAM → 2 H+ + phosphodimethylethanolamine + SAH  (cytosol)
   Genes: CYP27A1
   Evidence: PMID 2403362 Closed in the default model.

58. MAR04839, EC 2.1.1.103
   phosphodimethylethanolamine + SAM → phosphocholine + SAH  (cytosol)
   Genes: CYP27A1
   Evidence: PMID 2403362 Closed in the default model.

59. MAR00590, EC 2.3.1.51
   1-acylglycerol-3P pool + acyl-CoA pool → CoA + phosphatidate-LD-PE pool  (cytosol)
   Genes: ABHD5 or AGPAT4 or MBOAT2 or AGPAT5 or AGPAT3 or AGPAT2 or MBOAT1 or LCLAT1 or AGPAT1
   Evidence: PMID 16620771 Closed in the default model.

60. MAR00591, EC 2.3.1.51
   1-acylglycerol-3P pool + acyl-CoA pool → CoA + phosphatidate-LD-PS pool  (cytosol)
   Genes: ABHD5 or AGPAT4 or MBOAT2 or AGPAT5 or AGPAT3 or AGPAT2 or MBOAT1 or LCLAT1 or AGPAT1
   Evidence: PMID 16620771 Closed in the default model.

61. MAR00592, EC 2.3.1.51
   1-acylglycerol-3P pool + acyl-CoA pool → CoA + phosphatidate-LD-PI pool  (cytosol)
   Genes: ABHD5 or AGPAT4 or MBOAT2 or AGPAT5 or AGPAT3 or AGPAT2 or MBOAT1 or LCLAT1 or AGPAT1
   Evidence: PMID 16620771 Closed in the default model.

62. MAR00600, EC 3.1.3.4
   H2O + phosphatidate-LD-PI pool → 1,2-diacylglycerol-LD-PI pool + Pi  (cytosol)
   Genes: PLPP1 or LPIN2 or PLPPR2 or PLPPR4 or PLPPR3 or LPIN3 or LPIN1 or PLPP2 or PLPP5 or PLPP3 or PLPP4
   Evidence: PMID 8403799, 9370313 Closed in the default model.

63. Phosphatidate Cytidylyltransferase, EC 2.7.7.41
   CTP + H+ + phosphatidate-LD-PI pool → CDP-diacylglycerol-LD-PI pool + PPi  (cytosol)
   Genes: CDS2 or CDS1 Closed in the default model.

64. MAR00607, EC 2.7.7.41
   CDP-diacylglycerol-LD-PI pool + PPi → CTP + H+ + phosphatidate-LD-PI pool  (cytosol)
   Genes: CDS2 or CDS1
   Evidence: PMID 1330695, 9370329 Closed in the default model.

65. MAR00610, EC 2.7.8.11
   CDP-diacylglycerol-LD-PI pool + inositol → CMP + H+ + PI pool  (cytosol)
   Genes: CDIPT
   Evidence: PMID 9370331 Closed in the default model.

66. MAR00593, EC 2.3.1.51
   1-acylglycerol-3P pool + acyl-CoA pool → CoA + phosphatidate-LD-SM pool  (cytosol)
   Genes: ABHD5 or AGPAT4 or MBOAT2 or AGPAT5 or AGPAT3 or AGPAT2 or MBOAT1 or LCLAT1 or AGPAT1
   Evidence: PMID 16620771 Closed in the default model.

67. MAR00601, EC 3.1.3.4
   H2O + phosphatidate-LD-SM pool → 1,2-diacylglycerol-LD-SM pool + Pi  (cytosol)
   Genes: PLPP1 or LPIN2 or PLPPR2 or PLPPR4 or PLPPR3 or LPIN3 or LPIN1 or PLPP2 or PLPP5 or PLPP3 or PLPP4
   Evidence: PMID 8403799, 9370313 Closed in the default model.

68. MAR00594, EC 2.3.1.51
   1-acylglycerol-3P-bile-PC pool + acyl-CoA-bile-PC pool → CoA + phosphatidate-bile-PC pool  (cytosol)
   Genes: ABHD5 or AGPAT4 or MBOAT2 or AGPAT5 or AGPAT3 or AGPAT2 or MBOAT1 or LCLAT1 or AGPAT1
   Evidence: PMID 16620771 Closed in the default model.

69. MAR00602, EC 3.1.3.4
   H2O + phosphatidate-bile-PC pool → 1,2-diacylglycerol-bile-PC pool + Pi  (cytosol)
   Genes: PLPP1 or LPIN2 or PLPPR2 or PLPPR4 or PLPPR3 or LPIN3 or LPIN1 or PLPP2 or PLPP5 or PLPP3 or PLPP4
   Evidence: PMID 15258914, 17463059 Closed in the default model.

70. MAR00613, EC 2.7.8.11
   CDP-diacylglycerol-LD-PI pool + inositol → CMP + H+ + PI pool  (endoplasmic reticulum)
   Genes: CDIPT
   Evidence: PMID 9370331 Closed in the default model.

71. MAR07591, EC 1.1.1.2
   NADP+ + 1-acylglycerol-3P pool ⇌ acylglycerone-phosphate + H+ + NADPH  (cytosol)
   Genes: AKR1A1
   Evidence: PMID 7669785

72. MAR07594, EC 2.5.1.26
   acylglycerone-phosphate + Hydroxy Alkyl Chain → alkyl-glycerone-3-phosphate + H+ + fatty acid pool  (peroxisome)
   Genes: AGPS

73. MAR07612, EC 3.1.1.47
   2-acetyl-1-alkyl-sn-glycero-3-phosphocholine + H2O → 1-organyl-2-lyso-sn-glycero-3-phosphocholine + acetate + H+  (extracellular)
   Genes: PLA2G7 Closed in the default model.

74. MAR07755, EC 2.7.1.29
   ATP + glycerone → ADP + DHAP + H+  (extracellular)
   Genes: TKFC Closed in the default model.

75. MAR08362, EC 2.3.1.6
   acetylcholine + CoA → acetyl-CoA + choline  (nucleus)
   Genes: CHAT Closed in the default model.

76. MAR08421, EC 3.1.1.7, 3.1.1.8
   acetylcholine + H2O → acetate + choline + H+  (extracellular)
   Genes: ACHE or BCHE Closed in the default model.

77. MAR08519, EC 3.1.1.47
   2-acetyl-1-alkyl-sn-glycero-3-phosphocholine + H2O → 1-alkyl-2-lysoglycerol-3-phosphocholine + acetate + H+  (extracellular)
   Genes: PLA2G7 Closed in the default model.

78. MAR08522
   1-radyl-2-acyl-sn-glycero-3-phosphocholine + H2O → 1-alkyl-2-lysoglycerol-3-phosphocholine + H+ + fatty acid pool  (cytosol) Closed in the default model.

79. MAR08521
   1-alkyl-2-lysoglycerol-3-phosphocholine + acetyl-CoA → 2-acetyl-1-alkyl-sn-glycero-3-phosphocholine + CoA  (cytosol)
   Genes: LPCAT2 or LPCAT1 or LPCAT4 Closed in the default model.

80. MAR07611, EC 3.1.1.47
   2-acetyl-1-alkyl-sn-glycero-3-phosphocholine + H2O → 1-organyl-2-lyso-sn-glycero-3-phosphocholine + acetate + H+  (cytosol)
   Genes: PAFAH1B1 or PAFAH1B3 or PAFAH2 or ASPG or PAFAH1B2 Closed in the default model.

81. MAR07613, EC 2.3.1.67
   1-organyl-2-lyso-sn-glycero-3-phosphocholine + acetyl-CoA → 2-acetyl-1-alkyl-sn-glycero-3-phosphocholine + CoA  (cytosol)
   Genes: LPCAT2 or LPCAT1 Closed in the default model.

82. MAR08518, EC 3.1.1.47
   2-acetyl-1-alkyl-sn-glycero-3-phosphocholine + H2O → 1-alkyl-2-lysoglycerol-3-phosphocholine + acetate + H+  (cytosol)
   Genes: PAFAH1B1 or PAFAH1B3 or PAFAH2 or ASPG or PAFAH1B2 Closed in the default model.

83. RE3378C, EC 1.14.14.1
   1-alkyl-2-lysoglycerol-3-phosphocholine + H2O → choline + H+ + 1-Alkyl-Sn-Glycerol 3-Phosphate  (cytosol) Closed in the default model.

84. RE3039C
   acetyl-CoA + 1-Alkyl-Sn-Glycerol 3-Phosphate ⇌ CoA + 1-Alkyl-2-Acetyl-Sn-Glycerol 3-Phosphate  (cytosol)

85. Alkylacetylglycerophosphatase, EC 3.1.3.59
   H2O + 1-Alkyl-2-Acetyl-Sn-Glycerol 3-Phosphate ⇌ 1-alkyl-2-acetyl-sn-glycerol + Pi  (cytosol)
   Evidence: PMID 8786821

86. MAR08523, EC 3.1.4.4
   H2O + PC-LD pool → choline + H+ + phosphatidate-LD-PC pool  (Golgi apparatus)
   Genes: PLD1 or PLD3 or PLD2 or PLD4 Closed in the default model.

87. Phosphatidate Cytidylyltransferase, EC 2.7.7.41
   CTP + H+ + phosphatidate-LD-PI pool → PPi + CDP-diacylglycerol-LD-PI pool  (mitochondria)
   Genes: CDS2 or CDS1 Closed in the default model.

88. Diacylglycerol Phosphate Kinase (Homo Sapiens), EC 2.7.1.107
   1,2-diacylglycerol-LD-TAG pool + ATP → ADP + H+ + phosphatidate-LD-TAG pool  (nucleus)
   Genes: DGKZ or DGKI Closed in the default model.

89. Phosphatidylethanolamine N-Methyltransferase, EC 2.1.1.17
   PE-LD pool + 3 SAM → 3 H+ + PC-LD pool + 3 SAH  (endoplasmic reticulum)
   Genes: PEMT
   Evidence: PMID 9989271

90. MAR08525, EC 3.1.4.4
   H2O + PC-LD pool → choline + H+ + phosphatidate-LD-PC pool  (endoplasmic reticulum)
   Genes: PLD1 or PLD3 or PLD2 or PLD4 Closed in the default model.

91. Phosphatidylserine Decarboxylase, EC 4.1.1.65
   H+ + PS-LD pool → CO2 + PE-LD pool  (mitochondria)
   Genes: PISD
   Evidence: PMID 15052331, 9370338 Closed in the default model.

92. Phosphatidylethanolamine N-Methyltransferase, EC 2.1.1.17
   PE-LD pool + 3 SAM → 3 H+ + 3 SAH + PC-LD pool  (mitochondria)
   Genes: PEMT
   Evidence: PMID 9989271

93. Choline Phosphatase, EC 3.1.4.4
   H2O + PC-LD pool → choline + H+ + phosphatidate-LD-PC pool  (mitochondria)
   Genes: PLD1
   Evidence: PMID 11481335, 8530346 Closed in the default model.

94. Alcohol Dehydrogenase (NADP+), EC 1.1.1.2
   alkyl-glycerone-3-phosphate + H+ + NADPH → NADP+ + 1-Alkyl-Sn-Glycerol 3-Phosphate  (cytosol)
   Genes: AKR1A1
   Evidence: PMID 3615425

Genes: GK5, GK2, GK, GK3, CHPT1, CEPT1, GPD1, GPD1L, GPD2, GPAM, GPAT3, GPAT4, GPAT2, ABHD5, AGPAT4, MBOAT2, AGPAT5, AGPAT3, AGPAT2, MBOAT1, LCLAT1, AGPAT1, CDS2, CDS1, PGS1, CRLS1, PLPP1, LPIN2, PLPPR2, PLPPR4, PLPPR3, LPIN3, LPIN1, PLPP2, PLPP5, PLPP3, PLPP4, CDIPT, SELENOI, PISD, PTDSS2, PTDSS1, PLD1, PLD3, PLD2, PLD4, PLD6, PLA2G10, PLA2G3, PLA2G4C, PLA2G4A, PLA2G2D, PLA2G12A, PLA2G5, PLA2G12B, PLA2G2F, PLA2G4D, PLB1, PLA2G4F, JMJD7-PLA2G4B, PLA2G1B, PLAAT3, PLA2G6, PLA2G2C, PLA2G4E, PLA2G2A, PLA2G2E, PLA2G4B, LPCAT2, LPCAT3, LPCAT1, LPCAT4, LYPLA2, PNPLA6, PLA2G15, LGALS13, CLC, LYPLA1, PNPLA7, PNPLA8, ASPG, CLCF1, LCAT, GPCPD1, CHKB, CHKA, PCYT1B, PCYT1A, CHAT, ACHE, BCHE, ETNK1, ETNK2, PHOSPHO1, PCYT2, PEMT, CYP27A1, AKR1A1, AGPS, PAFAH1B1, PAFAH1B3, PAFAH2, PAFAH1B2, PLA2G7, TKFC, ENPP6, DGKZ, DGKI, PTPMT1

Subsystem: Glycerophospholipid metabolism